One subsystem of filtered-Reactions.tbl (DriesClose/Validation-PaRMMoSaHN), a genome-scale metabolic model of an organism or community that the file does not name: 3 reactions and 1 gene.

- 2 H2O2 => 2 H2O + O2 in the cytosol. hydrogen-peroxide:hydrogen-peroxide oxidoreductase (EC 1.11.1.6, 1.11.1.21), encoded by HFBJIN_24625.
- H2O2 + Methanol => 2 H2O + Formaldehyde in the cytosol. methanol:hydrogen-peroxide oxidoreductase (EC 1.11.1.6, 1.11.1.21), encoded by HFBJIN_24625.
- 4 O2 + 2 3-Hydroxyanthranilate => 2 H+ + 2 H2O2 + 2 O2- + Cinnavalininate in the cytosol. Hydorogen-peroxide:hydrogen-peroxide oxidoreductase (EC 1.11.1.6, 1.11.1.21), encoded by HFBJIN_24625.

Subsystem: methanol oxidation to formaldehyde IV